One subsystem of SRR9220557.asm1 (Gibbons-Lab/2021_microbiome_course_data), a genome-scale metabolic model of an organism or community that the file does not name: 47 reactions and 24 genes.
The model file names no subsystems; reactions are grouped by the subsystem or pathway that their identifiers have in BiGG, VMH, KEGG or MetaCyc, so a group may be only a fragment of its pathway.

1. D-alanine-D-alanine ligase (reversible), EC 6.3.2.4
   2 D-Alanine + ATP ⇌ ADP + D-Alanyl-D-alanine + H+ + Phosphate  (cytosol)
   Genes: k141_14_685

2. UDP-N-acetylmuramoyl-L-alanyl-D-glutamyl-meso-2,6-diaminopimeloyl-D-alanyl-D-alanine synthetase, EC 6.3.2.10
   D-Alanyl-D-alanine + ATP + UDP-N-acetylmuramoyl-L-alanyl-D-gamma-glutamyl-meso-2,6-diaminopimelate → ADP + H+ + Phosphate + UDP-N-acetylmuramoyl-L-alanyl-D-glutamyl-meso-2,6-diaminopimeloyl-D-alanyl-D-alanine  (cytosol)
   Genes: k141_13_350

3. Phospho-N-acetylmuramoyl-pentapeptide-transferase (meso-2,6-diaminopimelate), EC 2.7.8.13
   Undecaprenyl phosphate + UDP-N-acetylmuramoyl-L-alanyl-D-glutamyl-meso-2,6-diaminopimeloyl-D-alanyl-D-alanine → Undecaprenyl-diphospho-N-acetylmuramoyl-L-alanyl-D-glutamyl-meso-2,6-diaminopimeloyl-D-alanyl-D-alanine + UMP  (cytosol)
   Genes: k141_13_349

4. UDP-N-acetylglucosamine-N-acetylmuramyl-(pentapeptide)pyrophosphoryl-undecaprenol N-acetylglucosamine transferase, EC 2.4.1.227
   UDP-N-acetyl-D-glucosamine + Undecaprenyl-diphospho-N-acetylmuramoyl-L-alanyl-D-glutamyl-meso-2,6-diaminopimeloyl-D-alanyl-D-alanine → H+ + Undecaprenyl-diphospho-N-acetylmuramoyl-(N-acetylglucosamine)-L-ala-D-glu-meso-2,6-diaminopimeloyl-D-ala-D-ala + UDP  (cytosol)
   Genes: k141_13_346

5. Ethanolamine ammonia-lyase, EC 4.3.1.7
   Ethanolamine → Acetaldehyde + Ammonium  (cytosol)

6. Fatty-acid-CoA ligase (decanoate transport via vectoral Co-A coupling)
   ATP [cytosol] + CoA [cytosol] + Decanoate (n-C10:0) [periplasm] + H+ [periplasm] → AMP [cytosol] + Decanoyl-CoA (n-C10:0CoA) [cytosol] + H+ [cytosol] + Diphosphate [cytosol]
   Genes: k141_13_22 or k141_14_92

7. Fatty-acid-CoA thioesterase (decanoate), EC 3.1.2.2
   Decanoyl-CoA (n-C10:0CoA) + H2O → CoA + Decanoate (n-C10:0) + H+  (cytosol)
   Genes: k141_14_441

8. Fatty-acid-CoA ligase (dodecanoate transport via vectoral Co-A coupling)
   ATP [cytosol] + CoA [cytosol] + Dodecanoate (n-C12:0) [periplasm] + H+ [periplasm] → AMP [cytosol] + Dodecanoyl-CoA (n-C12:0CoA) [cytosol] + H+ [cytosol] + Diphosphate [cytosol]
   Genes: k141_13_22 or k141_14_92

9. Fatty-acid-CoA thioesterase (dodecanoate), EC 3.1.2.2
   Dodecanoyl-CoA (n-C12:0CoA) + H2O → CoA + Dodecanoate (n-C12:0) + H+  (cytosol)
   Genes: k141_14_441

10. Acyl-[acyl-carrier-protein] synthetase  (n-C12:0), EC 6.2.1.
   Acyl carrier protein + ATP + Dodecanoate (n-C12:0) → AMP + Dodecanoyl-ACP (n-C12:0ACP) + Diphosphate  (cytosol)
   Genes: k141_12_94

11. Fatty-acyl-ACP hydrolase, EC 3.1.2.21
   Dodecanoyl-ACP (n-C12:0ACP) + H2O → Acyl carrier protein + Dodecanoate (n-C12:0) + H+  (cytosol)
   Genes: k141_14_621

12. Acyl-[acyl-carrier-protein] synthetase  (n-C14:1), EC 6.2.1.20
   Acyl carrier protein + ATP + Tetradecenoate (n-C14:1) → AMP + Diphosphate + Cis-tetradec-7-enoyl-[acyl-carrier protein] (n-C14:1)  (cytosol)
   Genes: k141_12_94

13. Fatty-acyl-ACP hydrolase, EC 3.1.2.14
   H2O + Cis-tetradec-7-enoyl-[acyl-carrier protein] (n-C14:1) → Acyl carrier protein + H+ + Tetradecenoate (n-C14:1)  (cytosol)
   Genes: k141_14_621

14. Acyl-[acyl-carrier-protein] synthetase  (n-C16:1)
   Acyl carrier protein + ATP + Hexadecenoate (n-C16:1) → AMP + Cis-hexadec-9-enoyl-[acyl-carrier protein] (n-C16:1) + Diphosphate  (cytosol)
   Genes: k141_12_94

15. Fatty-acyl-ACP hydrolase, EC 3.1.2.14
   H2O + Cis-hexadec-9-enoyl-[acyl-carrier protein] (n-C16:1) → Acyl carrier protein + H+ + Hexadecenoate (n-C16:1)  (cytosol)
   Genes: k141_14_621

16. Acyl-[acyl-carrier-protein] synthetase  (n-C8:0), EC 6.2.1.
   Acyl carrier protein + ATP + Octanoate (n-C8:0) → AMP + Octanoyl-ACP (n-C8:0ACP) + Diphosphate  (cytosol)
   Genes: k141_12_94

17. Fatty-acyl-ACP hydrolase, EC 3.1.2.21
   H2O + Octanoyl-ACP (n-C8:0ACP) → Acyl carrier protein + H+ + Octanoate (n-C8:0)  (cytosol)

18. Fatty-acid-CoA ligase (tetradecanoate transport via vectoral Co-A coupling)
   ATP [cytosol] + CoA [cytosol] + H+ [periplasm] + Tetradecanoate (n-C14:0) [periplasm] → AMP [cytosol] + H+ [cytosol] + Diphosphate [cytosol] + Tetradecanoyl-CoA (n-C14:0CoA) [cytosol]
   Genes: k141_13_22 or k141_14_92

19. Fatty-acid-CoA thioesterase (tetradecanoate), EC 3.1.2.2
   H2O + Tetradecanoyl-CoA (n-C14:0CoA) → CoA + H+ + Tetradecanoate (n-C14:0)  (cytosol)
   Genes: k141_14_441

20. Fatty-acid-CoA ligase (tetradecenoate transport via vectoral Co-A coupling)
   ATP [cytosol] + CoA [cytosol] + H+ [periplasm] + Tetradecenoate (n-C14:1) [periplasm] → AMP [cytosol] + H+ [cytosol] + Diphosphate [cytosol] + Tetradecenoyl-CoA (n-C14:1CoA) [cytosol]
   Genes: k141_13_22 or k141_14_92

21. Fatty-acid-CoA thioesterase (tetradecenoate)
   H2O + Tetradecenoyl-CoA (n-C14:1CoA) → CoA + H+ + Tetradecenoate (n-C14:1)  (cytosol)
   Genes: k141_14_441

22. Fatty-acid-CoA ligase (hexadecanoate transport via vectoral Co-A coupling)
   ATP [cytosol] + CoA [cytosol] + H+ [periplasm] + Hexadecanoate (n-C16:0) [periplasm] → AMP [cytosol] + H+ [cytosol] + Palmitoyl-CoA (n-C16:0CoA) [cytosol] + Diphosphate [cytosol]
   Genes: k141_13_22 or k141_14_92

23. Fatty-acid-CoA thioesterase (hexadecanoate), EC 3.1.2.2, 3.1.2.22
   H2O + Palmitoyl-CoA (n-C16:0CoA) → CoA + H+ + Hexadecanoate (n-C16:0)  (cytosol)
   Genes: k141_14_441

24. Fatty-acid-CoA ligase (hexadecenoate transport via vectoral Co-A coupling)
   ATP [cytosol] + CoA [cytosol] + H+ [periplasm] + Hexadecenoate (n-C16:1) [periplasm] → AMP [cytosol] + H+ [cytosol] + Hexadecenoyl-CoA (n-C16:1CoA) [cytosol] + Diphosphate [cytosol]
   Genes: k141_13_22 or k141_14_92

25. Fatty-acid-CoA thioesterase (hexadecenoate)
   H2O + Hexadecenoyl-CoA (n-C16:1CoA) → CoA + H+ + Hexadecenoate (n-C16:1)  (cytosol)
   Genes: k141_14_441

26. Fatty-acid-CoA ligase (octadecanoate transport via vectoral Co-A coupling)
   ATP [cytosol] + CoA [cytosol] + H+ [periplasm] + Octadecanoate (n-C18:0) [periplasm] → AMP [cytosol] + H+ [cytosol] + Diphosphate [cytosol] + Stearoyl-CoA (n-C18:0CoA) [cytosol]
   Genes: k141_13_22 or k141_14_92

27. Fatty-acid-CoA thioesterase (octadecanoate), EC 3.1.2.2
   H2O + Stearoyl-CoA (n-C18:0CoA) → CoA + H+ + Octadecanoate (n-C18:0)  (cytosol)
   Genes: k141_14_441

28. Fatty-acid-CoA ligase (octadecenoate transport via vectoral Co-A coupling)
   ATP [cytosol] + CoA [cytosol] + H+ [periplasm] + Octadecenoate (n-C18:1) [periplasm] → AMP [cytosol] + H+ [cytosol] + Octadecenoyl-CoA (n-C18:1CoA) [cytosol] + Diphosphate [cytosol]
   Genes: k141_13_22 or k141_14_92

29. Fatty-acid-CoA thioesterase (octadecenoate)
   H2O + Octadecenoyl-CoA (n-C18:1CoA) → CoA + H+ + Octadecenoate (n-C18:1)  (cytosol)
   Genes: k141_14_441

30. Fatty-acid-CoA ligase (hexanoate transport via vectoral Co-A coupling)
   ATP [cytosol] + CoA [cytosol] + H+ [periplasm] + Hexanoate (n-C6:0) [periplasm] → AMP [cytosol] + H+ [cytosol] + Hexanoyl-CoA (n-C6:0CoA) [cytosol] + Diphosphate [cytosol]
   Genes: k141_13_22 or k141_14_92

31. Fatty-acid-CoA thioesterase (hexanoate)
   H2O + Hexanoyl-CoA (n-C6:0CoA) → CoA + H+ + Hexanoate (n-C6:0)  (cytosol)
   Genes: k141_14_441

32. Fatty-acid-CoA ligase (octanoate transport via vectoral Co-A coupling)
   ATP [cytosol] + CoA [cytosol] + H+ [periplasm] + Octanoate (n-C8:0) [periplasm] → AMP [cytosol] + H+ [cytosol] + Octanoyl-CoA (n-C8:0CoA) [cytosol] + Diphosphate [cytosol]
   Genes: k141_13_22 or k141_14_92

33. Fatty-acid-CoA thioesterase (octanoate)
   H2O + Octanoyl-CoA (n-C8:0CoA) → CoA + H+ + Octanoate (n-C8:0)  (cytosol)
   Genes: k141_14_441

34. Glucosamine-1-phosphate N-acetyltransferase, EC 2.3.1.157, 2.3.1.4
   Acetyl-CoA + D-Glucosamine 1-phosphate → N-Acetyl-D-glucosamine 1-phosphate + CoA + H+  (cytosol)
   Genes: k141_13_28

35. UDP-N-acetylglucosamine diphosphorylase, EC 2.7.7.23
   N-Acetyl-D-glucosamine 1-phosphate + H+ + UTP → Diphosphate + UDP-N-acetyl-D-glucosamine  (cytosol)
   Genes: k141_13_28

36. UDP-N-acetylglucosamine 1-carboxyvinyltransferase, EC 2.5.1.7
   Phosphoenolpyruvate + UDP-N-acetyl-D-glucosamine → Phosphate + UDP-N-acetyl-3-O-(1-carboxyvinyl)-D-glucosamine  (cytosol)
   Genes: k141_14_688

37. UDP-N-acetylenolpyruvoylglucosamine reductase, EC 1.3.1.98
   H+ + NADPH + UDP-N-acetyl-3-O-(1-carboxyvinyl)-D-glucosamine → NADP+ + UDP-N-acetylmuramate  (cytosol)
   Genes: k141_14_582

38. UDP-N-acetylmuramoyl-L-alanine synthetase, EC 6.3.2.8
   L-Alanine + ATP + UDP-N-acetylmuramate → ADP + H+ + Phosphate + UDP-N-acetylmuramoyl-L-alanine  (cytosol)
   Genes: k141_13_345 or k141_14_772

39. UDP-N-acetylmuramoyl-L-alanyl-D-glutamate synthetase, EC 6.3.2.9
   ATP + D-Glutamate + UDP-N-acetylmuramoyl-L-alanine → ADP + H+ + Phosphate + UDP-N-acetylmuramoyl-L-alanyl-D-glutamate  (cytosol)
   Genes: k141_13_348

40. UDP-N-acetylmuramoyl-L-alanyl-D-glutamyl-meso-2,6-diaminopimelate synthetase, EC 6.3.2.13
   Meso-2,6-Diaminoheptanedioate + ATP + UDP-N-acetylmuramoyl-L-alanyl-D-glutamate → ADP + H+ + Phosphate + UDP-N-acetylmuramoyl-L-alanyl-D-gamma-glutamyl-meso-2,6-diaminopimelate  (cytosol)
   Genes: k141_13_331 or k141_13_348 or k141_13_350

41. UTP-glucose-1-phosphate uridylyltransferase (irreversible), EC 2.7.7.64, 2.7.7.9
   D-Glucose 1-phosphate + H+ + UTP → Diphosphate + UDPglucose  (cytosol)
   Genes: k141_12_181 or k141_13_102

42. Glutamine-fructose-6-phosphate transaminase, EC 2.6.1.16
   D-Fructose 6-phosphate + L-Glutamine → D-Glucosamine 6-phosphate + L-Glutamate  (cytosol)
   Genes: k141_14_330 or k141_14_387

43. Phosphoglucosamine mutase, EC 5.4.2.10
   D-Glucosamine 1-phosphate ⇌ D-Glucosamine 6-phosphate  (cytosol)
   Genes: k141_2_40

44. Glutamate racemase, EC 5.1.1.3
   D-Glutamate ⇌ L-Glutamate  (cytosol)
   Genes: k141_13_426

45. Myo-inositol 1-phosphatase, EC 3.1.3.25
   H2O + 1D-myo-Inositol 1-phosphate → Myo-Inositol + Phosphate  (cytosol)
   Genes: k141_14_301

46. Undecaprenyl-diphosphatase
   H2O + Undecaprenyl diphosphate → H+ + Phosphate + Undecaprenyl phosphate  (cytosol)
   Genes: k141_13_90

47. Undecaprenyl-diphosphatase (periplasm)
   H2O + Undecaprenyl diphosphate → H+ + Phosphate + Undecaprenyl phosphate  (extracellular space)
   Genes: k141_13_90

Subsystem: Cell Envelope Biosynthesis